One subsystem of Path2Models BMID000000140782, a genome-scale metabolic model of Halomonas elongata (strain ATCC 33173 / DSM 2581 / NBRC 15536 / NCIMB 2198 / 1H9): 32 reactions and 63 genes.
The model assigns no subsystems; reactions are grouped by the KEGG pathway of their KEGG reaction, so a group may be only a fragment of its pathway. Arrows are two-way because the pipeline did not curate directions.

1. D-fructose-1,6-bisphosphate D-glyceraldehyde-3-phosphate-lyase (glycerone-phosphate-forming), EC 4.1.2.13
   D-fructofuranose 1,6-bisphosphate(4-) <-> D-glyceraldehyde 3-phosphate + glycerone phosphate  (intracellular)
   Genes: fba [HELO_1180] or HELO_RS00935 [HELO_1183] or MetaCyc_GJEE_180_MONOMER or MetaCyc_GJEE_183_MONOMER

2. ATP:glycerone phosphotransferase, EC 2.7.1.29
   H(+) + ADP + glycerone phosphate <-> ATP + glycerone  (intracellular)
   Genes: dhaL [HELO_1186] or HELO_RS00955 [HELO_1187] or HELO_RS10750 [HELO_2943] or MetaCyc_GJEE_187_MONOMER or MetaCyc_GJEE_1998_MONOMER

3. ATP:D-fructose-6-phosphate 1-phosphotransferase, EC 2.7.1.11
   H(+) + D-fructofuranose 1,6-bisphosphate(4-) + ADP <-> ATP + beta-D-fructofuranose 6-phosphate(2-)  (intracellular)
   Genes: HELO_RS06510 [HELO_2186] or MetaCyc_GJEE_1231_MONOMER

4. D-Fructose-1,6-bisphosphate 1-phosphohydrolase, EC 3.1.3.11
   H2O + D-fructofuranose 1,6-bisphosphate(4-) <-> beta-D-fructofuranose 6-phosphate(2-) + phosphate  (intracellular)
   Genes: HELO_RS06510 [HELO_2186]

5. 3-Phosphoserine:2-oxoglutarate aminotransferase, EC 2.6.1.52
   2-oxoglutarate + O-phospho-L-serine <-> 3-phospho-hydroxypyruvate + L-glutamate  (intracellular)
   Genes: serC [HELO_2720] or MetaCyc_GJEE_1771_MONOMER

6. 3-Phospho-D-glycerate:NAD+ 2-oxidoreductase, EC 1.1.1.95
   H(+) + NADH(2-) + 3-phospho-hydroxypyruvate <-> 3-phospho-D-glycerate + NAD(+)  (intracellular)
   Genes: serA [HELO_1081] or MetaCyc_GJEE_81_MONOMER or MetaCyc_GJEE_2735_MONOMER

7. 2-Phospho-D-glycerate 2,3-phosphomutase, EC 5.4.2.1, 5.4.2.4
   3-phospho-D-glycerate <-> 2-phospho-D-glycerate  (intracellular)
   Genes: gpmI [HELO_1030] or HELO_RS11095 [HELO_3004] or MetaCyc_GJEE_30_MONOMER or MetaCyc_GJEE_848_MONOMER

8. 2-phospho-D-glycerate hydro-lyase (phosphoenolpyruvate-forming), EC 4.2.1.11
   H2O + phosphoenolpyruvate <-> 2-phospho-D-glycerate  (intracellular)
   Genes: eno [HELO_3749] or MetaCyc_GJEE_2820_MONOMER

9. ATP:(R)-glycerate 2-phosphotransferase, EC 2.7.1.165, 2.7.1.31
   H(+) + 2-phospho-D-glycerate + ADP <-> D-glycerate + ATP  (intracellular)
   Genes: MetaCyc_GJEE_621_MONOMER

10. D-Glycerate:NAD+ 2-oxidoreductase, EC 1.1.1.26, 1.1.1.29, 1.1.1.79, 1.1.1.81
   H(+) + NADH(2-) + 3-hydroxypyruvate <-> D-glycerate + NAD(+)  (intracellular)
   Genes: HELO_RS08525 [HELO_2556] or HELO_RS03185 [HELO_1604] or HELO_RS14640 [HELO_3667] or MetaCyc_GJEE_1606_MONOMER

11. (S)-malate:NAD+ oxidoreductase, EC 1.1.1.299, 1.1.1.37, 1.1.1.38
   H(+) + NADH(2-) + oxaloacetate <-> NAD(+) + (S)-malate  (intracellular)
   Genes: HELO_RS03700 [HELO_1693] or MetaCyc_GJEE_714_MONOMER or MetaCyc_GJEE_2464_MONOMER

12. (S)-Malate:CoA ligase (ADP-forming), EC 6.2.1.9
   CoA + ATP + (S)-malate <-> (S)-malyl-CoA + ADP + phosphate  (intracellular)
   Genes: MetaCyc_GJEE_2166_MONOMER

13. (3S)-3-carboxy-3-hydroxypropanoyl-CoA glyoxylate-lyase (acetyl-CoA-forming), EC 4.1.3.24
   acetyl-CoA(4-) + glyoxylate <-> (S)-malyl-CoA  (intracellular)

14. Formaldehyde:NAD+ oxidoreductase, EC 1.2.1.22, 1.2.1.24, 1.2.1.3, 1.2.1.32, 1.2.1.46, 1.5.1.12
   H2O + formaldehyde + NAD(+) <-> 2 H(+) + NADH(2-) + formate  (intracellular)
   Genes: fdhA [HELO_3454] or MetaCyc_GJEE_2514_MONOMER

15. Formate:NAD+ oxidoreductase, EC 1.2.1.2
   formate + NAD(+) <-> NADH(2-) + CO(2)  (intracellular)
   Genes: HELO_RS04850 [HELO_1895] or fdhF [HELO_1897] or HELO_RS04865 [HELO_1898] or HELO_RS04870 [HELO_1899] or MetaCyc_GJEE_931_MONOMER or MetaCyc_GJEE_932_MONOMER or MetaCyc_GJEE_933_MONOMER

16. phosphate:oxaloacetate carboxy-lyase (adding phosphate;phosphoenolpyruvate-forming), EC 4.1.1.31
   H(+) + oxaloacetate + phosphate <-> CO(2) + H2O + phosphoenolpyruvate  (intracellular)
   Genes: ppc [HELO_3010] or HELO_RS03660 [HELO_1685]

17. pyruvate:ferredoxin 2-oxidoreductase (CoA-acetylating), EC 1.2.7.-, 1.2.7.1
   H(+) + CO(2) + reduced ferredoxin + acetyl-CoA(4-) <-> CoA + oxidized ferredoxin + pyruvate  (intracellular)
   Genes: lpdA [HELO_3110] or aceF [HELO_3571] or aceE [HELO_3572]

18. ATP:pyruvate,water phosphotransferase, EC 2.7.9.2
   H2O + pyruvate + ATP <-> 2 H(+) + AMP + phosphoenolpyruvate + phosphate  (intracellular)
   Genes: ppsA [HELO_2433] or pyk [HELO_1605] or pyk [HELO_4243] or MetaCyc_GJEE_1482_MONOMER

19. formate:NADP+ oxidoreductase, EC 1.2.1.2, 1.2.1.43
   formate + NADP(+) <-> CO(2) + NADPH  (intracellular)
   Genes: HELO_RS04850 [HELO_1895] or fdhF [HELO_1897] or HELO_RS04865 [HELO_1898] or HELO_RS04870 [HELO_1899]

20. S-(hydroxymethyl)glutathione dehydrogenase, EC 1.-.-.-, 1.1.1.284
   H(+) + NADH(2-) + S-formylglutathionate(1-) <-> S-(hydroxymethyl)glutathione(1-) + NAD(+)  (intracellular)
   Genes: HELO_RS13555 [HELO_3466]

21. S-(hydroxymethyl)glutathione synthase, EC 4.4.1.22
   formaldehyde + glutathione <-> S-(hydroxymethyl)glutathione(1-)  (intracellular)

22. methanol:NAD+ oxidoreductase, EC 1.1.1.244
   H(+) + NADH(2-) + formaldehyde <-> methanol + NAD(+)  (intracellular)
   Genes: katG [HELO_1513]

23. Methanol:oxygen oxidereductase, EC 1.1.3.13
   hydrogen peroxide + formaldehyde <-> methanol + dioxygen  (intracellular)
   Genes: katG [HELO_1513]

24. methanol:ferricytochrome-c oxidoreductase, EC 1.1.2.7
   2 H(+) + 2 ferrocytochrome c + formaldehyde <-> methanol + 2 ferricytochrome c  (intracellular)
   Genes: katG [HELO_1513]

25. S-Formylglutathione hydrolase, EC 3.1.2.12
   H2O + S-formylglutathionate(1-) <-> H(+) + formate + glutathione  (intracellular)
   Genes: fghA [HELO_3465]

26. O-phospho-L-serine phosphohydrolase, EC 3.1.3.2, 3.1.3.26, 3.1.3.3, 3.1.3.8
   H2O + O-phospho-L-serine <-> L-serine + phosphate  (intracellular)
   Genes: serB [HELO_1722] or MetaCyc_GJEE_744_MONOMER

27. 5,10-Methylenetetrahydrofolate:glycine hydroxymethyltransferase, EC 2.1.2.1
   (6R)-5,10-methylenetetrahydrofolate + H2O + glycine <-> L-serine + (6S)-5,6,7,8-tetrahydrofolate  (intracellular)
   Genes: glyA [HELO_3598] or HELO_RS03560 [HELO_1668] or gcvT [HELO_2529] or MetaCyc_GJEE_2509_MONOMER or MetaCyc_GJEE_2666_MONOMER

28. 5,10-methylenetetrahydromethanopterin:glycine hydroxymethyltransferase, EC 2.1.2.-, 2.1.2.1
   H2O + glycine + 5,10-methylenetetrahydromethanopterin(3-) <-> L-serine + 5,6,7,8-tetrahydromethanopterin(3-)  (intracellular)
   Genes: glyA [HELO_3598]

29. L-Serine:glyoxylate aminotransferase, EC 2.6.1.45
   L-serine + glyoxylate <-> glycine + 3-hydroxypyruvate  (intracellular)
   Genes: glyA [HELO_3598] or MetaCyc_GJEE_2208_MONOMER

30. ATP:acetate phosphotransferase, EC 2.7.2.1, 2.7.2.15
   acetyl phosphate(2-) + ADP <-> acetate + ATP  (intracellular)

31. Acetate:CoA ligase (AMP-forming), EC 6.2.1.1
   diphosphate(3-) + AMP + acetyl-CoA(4-) <-> CoA + acetate + ATP  (intracellular)
   Genes: HELO_RS06245 [HELO_2142] or acs [HELO_3563] or MetaCyc_GJEE_1186_MONOMER or MetaCyc_GJEE_2631_MONOMER

32. acetyl-CoA:phosphate acetyltransferase, EC 2.3.1.8
   CoA + acetyl phosphate(2-) <-> acetyl-CoA(4-) + phosphate  (intracellular)

Genes: fba, HELO_RS00935, MetaCyc_GJEE_180_MONOMER, MetaCyc_GJEE_183_MONOMER, eno, MetaCyc_GJEE_2820_MONOMER, gpmI, HELO_RS11095, MetaCyc_GJEE_30_MONOMER, MetaCyc_GJEE_848_MONOMER, HELO_RS06510, MetaCyc_GJEE_1231_MONOMER, HELO_RS06245, acs, MetaCyc_GJEE_1186_MONOMER, MetaCyc_GJEE_2631_MONOMER, HELO_RS03700, MetaCyc_GJEE_714_MONOMER, MetaCyc_GJEE_2464_MONOMER, serA, MetaCyc_GJEE_81_MONOMER, MetaCyc_GJEE_2735_MONOMER, HELO_RS08525, HELO_RS03185, HELO_RS14640, MetaCyc_GJEE_1606_MONOMER, serC, MetaCyc_GJEE_1771_MONOMER, serB, MetaCyc_GJEE_744_MONOMER, glyA, HELO_RS03560, gcvT, MetaCyc_GJEE_2509_MONOMER, MetaCyc_GJEE_2666_MONOMER, dhaL, HELO_RS00955, HELO_RS10750, MetaCyc_GJEE_187_MONOMER, MetaCyc_GJEE_1998_MONOMER, ppc, HELO_RS03660, ppsA, pyk, MetaCyc_GJEE_1482_MONOMER, fdhA, MetaCyc_GJEE_2514_MONOMER, HELO_RS04850, fdhF, HELO_RS04865, HELO_RS04870, MetaCyc_GJEE_931_MONOMER, MetaCyc_GJEE_932_MONOMER, MetaCyc_GJEE_933_MONOMER, fghA, HELO_RS13555, katG, lpdA, aceF, aceE, MetaCyc_GJEE_2208_MONOMER, MetaCyc_GJEE_621_MONOMER, MetaCyc_GJEE_2166_MONOMER

Subsystem: Methane metabolism